fbc_iIA409_20Z (mishakula-group/Dechloromonas_agitata_GSM): Histidine metabolism
Organism: an organism or community that the file does not name
9 reactions and 11 genes.
The model file names no subsystems; reactions are grouped by the subsystem or pathway that their identifiers have in BiGG, VMH, KEGG or MetaCyc, so a group may be only a fragment of its pathway.

1. histidinol-phosphatase, EC 3.1.3.15
   H2O + L-histidinol-phosphate -> histidinol + phosphate  (cytosol)

2. histidinol dehydrogenase, EC 1.1.1.23
   H2O + histidinol + 2 NAD+ <-> 3 H+ + L-histidine + 2 NADH  (cytosol)
   Genes: MEALZ_0636

3. ribose-phosphate pyrophosphokinase, EC 2.7.6.1
   ATP + D-ribose 5-phosphate -> AMP + H+ + 5-phospho-alpha-D-ribose 1-diphosphate  (cytosol)
   Genes: MEALZ_3369 or MEALZ_3129

4. atp phosphoribosyltransferase, EC 2.4.2.17
   ATP + 5-phospho-alpha-D-ribose 1-diphosphate -> diphosphate + phosphoribosyl-ATP  (cytosol)
   Genes: MEALZ_0637 or MEALZ_3059

5. phosphoribosyl-atp pyrophosphatase, EC 3.6.1.31
   H2O + phosphoribosyl-ATP -> H+ + diphosphate + 1-(5-phospho-D-ribosyl)-AMP  (cytosol)
   Genes: MEALZ_0078

6. phosphoribosyl-amp cyclohydrolase, EC 3.5.4.19
   H2O + 1-(5-phospho-D-ribosyl)-AMP -> 1-(5-phosphoribosyl)-5-[(5-phosphoribosylamino)methylideneamino]imidazole-4-carboxamide  (cytosol)
   Genes: MEALZ_0077 or MEALZ_0824

7. 1-(5-phosphoribosyl)-5-[(5- phosphoribosylamino)methylideneamino] imidazole-4-carboxamide isomerase, EC 5.3.1.16
   1-(5-phosphoribosyl)-5-[(5-phosphoribosylamino)methylideneamino]imidazole-4-carboxamide -> phosphoribulosylformimino-AICAR-P  (cytosol)
   Genes: MEALZ_0075

8. imidazole-glycerol-3-phosphate synthase, EC 2.4.2.-, 4.1.3.-, 4.3.2.
   L-glutamine + phosphoribulosylformimino-AICAR-P -> aminoimidazole carboxamide ribonucleotide + D-erythro-imidazole-glycerol-phosphate + H+ + L-glutamate  (cytosol)
   Genes: MEALZ_0074

9. imidazoleglycerol-phosphate dehydratase, EC 4.2.1.19
   D-erythro-imidazole-glycerol-phosphate -> H2O + imidazole acetol-phosphate  (cytosol)
   Genes: MEALZ_0073